# 2-Oxocarboxylic acid metabolism - Qipengyuania xiapuensis
KEGG pathway qxi01210
Organism: Qipengyuania xiapuensis (Prokaryotes > Bacteria > Alphaproteobacteria > Qipengyuania)
Projected from a reference pathway through KEGG orthologs, so not all of it need apply to this organism.
Only part of this genome's gene assignments is listed here.
Class: Pathway map

2-Oxocarboxylic acids, also called 2-oxo acids and alpha-keto acids, are the most elementary set of metabolites that includes pyruvate (2-oxopropanoate), 2-oxobutanoate, oxaloacetate (2-oxosuccinate) and 2-oxoglutarate. This diagram illustrates the architecture of chain extension and modification reaction modules for 2-oxocarboxylic acids. The chain extension module RM001 is a tricarboxylic pathway where acetyl-CoA derived carbon is used to extend the chain length by one. The chain modification modules RM002 (including RM032) and RM033, together with a reductive amination step (RC00006 or RC00036), generate basic and branched-chain amino acids, respectively. The modification module RM030 is used in the biosynthesis of glucosinolates, a class of plant secondary metabolites, for conversion to oxime followed by addition of thio-glucose moiety. Furthermore, the chain extension from 2-oxoadipate to 2-oxosuberate is followed by coenzyme B biosynthesis in methonogenic archaea.

## Valine/isoleucine biosynthesis, pyruvate => valine / 2-oxobutanoate => isoleucine (module M00019, complete in this genome)
1. Pyruvate => (S)-2-Acetolactate. (S)-2-Acetolactate + CO2 <=> 2 Pyruvate (R00226, EC 2.2.1.6). Catalysed by acetolactate synthase I/II/III large subunit: ilvB (K3162_00085); acetolactate synthase I/III small subunit: ilvN (K3162_00075).
2. (S)-2-Acetolactate <=> 3-Hydroxy-3-methyl-2-oxobutanoic acid (R05071, EC 1.1.1.86). Catalysed by ketol-acid reductoisomerase: ilvC (K3162_00070).
3. 3-Hydroxy-3-methyl-2-oxobutanoic acid => (R)-2,3-Dihydroxy-3-methylbutanoate. (R)-2,3-Dihydroxy-3-methylbutanoate + NADP+ <=> 3-Hydroxy-3-methyl-2-oxobutanoic acid + NADPH + H+ (R04440, EC 1.1.1.86). Catalysed by ketol-acid reductoisomerase: ilvC.
  Alternative to steps 2-3: (S)-2-Acetolactate => (R)-2,3-Dihydroxy-3-methylbutanoate. (R)-2,3-Dihydroxy-3-methylbutanoate + NADP+ <=> (S)-2-Acetolactate + NADPH + H+ (R04439, EC 1.1.1.86). Catalysed by ketol-acid reductoisomerase: ilvC.
4. (R)-2,3-Dihydroxy-3-methylbutanoate => 3-Methyl-2-oxobutanoic acid. (R)-2,3-Dihydroxy-3-methylbutanoate <=> 3-Methyl-2-oxobutanoic acid + H2O (R04441, EC 4.2.1.9). Catalysed by dihydroxy-acid dehydratase: ilvD (K3162_00880).
5. 3-Methyl-2-oxobutanoic acid <=> L-Valine. Reaction R01214.
6. New starting compound: 2-Oxobutanoate => (S)-2-Aceto-2-hydroxybutanoate. Pyruvate + 2-Oxobutanoate <=> (S)-2-Aceto-2-hydroxybutanoate + CO2 (R08648, EC 2.2.1.6). Catalysed by acetolactate synthase I/II/III large subunit: ilvB; acetolactate synthase I/III small subunit: ilvN.
7. (S)-2-Aceto-2-hydroxybutanoate <=> (R)-3-Hydroxy-3-methyl-2-oxopentanoate (R05069, EC 1.1.1.86). Catalysed by ketol-acid reductoisomerase: ilvC.
8. (R)-3-Hydroxy-3-methyl-2-oxopentanoate => (R)-2,3-Dihydroxy-3-methylpentanoate. (R)-2,3-Dihydroxy-3-methylpentanoate + NADP+ <=> (R)-3-Hydroxy-3-methyl-2-oxopentanoate + NADPH + H+ (R05068, EC 1.1.1.86). Catalysed by ketol-acid reductoisomerase: ilvC.
9. (R)-2,3-Dihydroxy-3-methylpentanoate => (S)-3-Methyl-2-oxopentanoic acid. (R)-2,3-Dihydroxy-3-methylpentanoate <=> (S)-3-Methyl-2-oxopentanoic acid + H2O (R05070, EC 4.2.1.9). Catalysed by dihydroxy-acid dehydratase: ilvD.
10. (S)-3-Methyl-2-oxopentanoic acid <=> L-Isoleucine. Reaction R02199.

## Ornithine biosynthesis, glutamate => ornithine (module M00028, complete in this genome)
1. L-Glutamate => N-Acetyl-L-glutamate. Acetyl-CoA + L-Glutamate <=> CoA + N-Acetyl-L-glutamate (R00259, EC 2.3.1.1). Catalysed by glutamate N-acetyltransferase / amino-acid N-acetyltransferase: argJ (K3162_12885).
2. N-Acetyl-L-glutamate => N-Acetyl-L-glutamate 5-phosphate. ATP + N-Acetyl-L-glutamate <=> ADP + N-Acetyl-L-glutamate 5-phosphate (R02649, EC 2.7.2.8). Catalysed by acetylglutamate kinase: argB (K3162_07290).
3. N-Acetyl-L-glutamate 5-phosphate => N-Acetyl-L-glutamate 5-semialdehyde. N-Acetyl-L-glutamate 5-semialdehyde + Orthophosphate + NADP+ <=> N-Acetyl-L-glutamate 5-phosphate + NADPH + H+ (R03443, EC 1.2.1.38). Catalysed by N-acetyl-gamma-glutamyl-phosphate reductase: argC (K3162_11550).
4. N-Acetyl-L-glutamate 5-semialdehyde => N-Acetylornithine. Reaction R02283.
5. N-Acetylornithine => L-Ornithine. N-Acetylornithine + H2O <=> Acetate + L-Ornithine (R00669, EC 3.5.1.16). Catalysed by acetylornithine deacetylase: argE (K3162_03135). Alternatively: N-Acetylornithine + L-Glutamate <=> L-Ornithine + N-Acetyl-L-glutamate (R02282, EC 2.3.1.35). Catalysed by glutamate N-acetyltransferase / amino-acid N-acetyltransferase: argJ.

## Leucine biosynthesis, 2-oxoisovalerate => 2-oxoisocaproate (module M00432, complete in this genome)
1. 3-Methyl-2-oxobutanoic acid + Acetyl-CoA => alpha-Isopropylmalate. alpha-Isopropylmalate + CoA <=> Acetyl-CoA + 3-Methyl-2-oxobutanoic acid + H2O (R01213, EC 2.3.3.13). Catalysed by 2-isopropylmalate synthase: leuA (K3162_00050).
2. alpha-Isopropylmalate => (2R,3S)-3-Isopropylmalate. alpha-Isopropylmalate <=> 2-Isopropylmaleate + H2O (R03968, EC 4.2.1.33). Catalysed by 3-isopropylmalate/(R)-2-methylmalate dehydratase large subunit: leuC (K3162_05365); 3-isopropylmalate/(R)-2-methylmalate dehydratase small subunit: leuD (K3162_05375). Then: (2R,3S)-3-Isopropylmalate <=> 2-Isopropylmaleate + H2O (R04001, EC 4.2.1.33). Catalysed by 3-isopropylmalate/(R)-2-methylmalate dehydratase large subunit: leuC; 3-isopropylmalate/(R)-2-methylmalate dehydratase small subunit: leuD.
3. (2R,3S)-3-Isopropylmalate => 4-Methyl-2-oxopentanoate. (2R,3S)-3-Isopropylmalate + NAD+ <=> (2S)-2-Isopropyl-3-oxosuccinate + NADH + H+ (R04426, EC 1.1.1.85). Catalysed by 3-isopropylmalate dehydrogenase: leuB (K3162_12805). Then: 4-Methyl-2-oxopentanoate + CO2 <=> (2S)-2-Isopropyl-3-oxosuccinate (R01652). Non-enzymatic.

## Citrate cycle, first carbon oxidation, oxaloacetate => 2-oxoglutarate (module M00010, complete in this genome)
1. Oxaloacetate + Acetyl-CoA => Citrate. Reaction R00351.
2. Citrate => Isocitrate. Citrate <=> cis-Aconitate + H2O (R01325, EC 4.2.1.3). Catalysed by aconitate hydratase A / 2-methylisocitrate dehydratase: acnA (K3162_09925). Then: Isocitrate <=> cis-Aconitate + H2O (R01900, EC 4.2.1.3). Catalysed by aconitate hydratase A / 2-methylisocitrate dehydratase: acnA. Alternatively: Citrate <=> Isocitrate (R01324, EC 4.2.1.3). Catalysed by aconitate hydratase A / 2-methylisocitrate dehydratase: acnA.
3. Isocitrate => 2-Oxoglutarate. Reaction R01899 then R00268 or R00267 or R00709.

## Isoleucine biosynthesis, pyruvate => 2-oxobutanoate (module M00535, partly present)
1. Pyruvate => (R)-2-Methylmalate. Reaction R07399.
2. (R)-2-Methylmalate => 2-Methylmaleate. (R)-2-Methylmalate <=> 2-Methylmaleate + H2O (R03896, EC 4.2.1.35). Catalysed by 3-isopropylmalate/(R)-2-methylmalate dehydratase large subunit: leuC; 3-isopropylmalate/(R)-2-methylmalate dehydratase small subunit: leuD.
3. 2-Methylmaleate => D-erythro-3-Methylmalate. 2-Methylmaleate + H2O <=> D-erythro-3-Methylmalate (R03898, EC 4.2.1.35). Catalysed by 3-isopropylmalate/(R)-2-methylmalate dehydratase large subunit: leuC; 3-isopropylmalate/(R)-2-methylmalate dehydratase small subunit: leuD.
4. D-erythro-3-Methylmalate => 2-Oxobutanoate. 2-Oxobutanoate + CO2 + NADH + H+ <=> D-erythro-3-Methylmalate + NAD+ (R00994, EC 1.1.1.85). Catalysed by 3-isopropylmalate dehydrogenase: leuB.

## Further reactions
  2-Oxoglutarate => Succinyl-CoA. 2-Oxoglutarate + CoA + NAD+ <=> Succinyl-CoA + CO2 + NADH + H+ (R08549, EC 1.2.1.105). Catalysed by dihydrolipoyl dehydrogenase: lpdA (K3162_01515), lpdA (K3162_02555); 2-oxoglutarate dehydrogenase E2 component (dihydrolipoamide succinyltransferase): odhB (K3162_02550).
  2-Oxoadipate => Glutaryl-CoA. 2-Oxoadipate + CoA + NAD+ <=> Glutaryl-CoA + CO2 + NADH + H+ (R01933, EC 1.2.1.-). Catalysed by dihydrolipoyl dehydrogenase: lpdA; 2-oxoglutarate dehydrogenase E2 component (dihydrolipoamide succinyltransferase): odhB.
  Pyruvate => Acetyl-CoA. Pyruvate + CoA + NAD+ <=> Acetyl-CoA + CO2 + NADH + H+ (R00209, EC 1.2.1.104). Catalysed by pyruvate dehydrogenase E1 component subunit alpha: pdhA (K3162_01305); pyruvate dehydrogenase E1 component subunit beta: K3162_01310; dihydrolipoyl dehydrogenase: lpdA; pyruvate dehydrogenase E2 component (dihydrolipoyllysine-residue acetyltransferase): K3162_01540.
  3-Methyl-2-oxobutanoic acid => 2-Methylpropanoyl-CoA. 3-Methyl-2-oxobutanoic acid + CoA + NAD+ <=> 2-Methylpropanoyl-CoA + CO2 + NADH + H+ (R01210, EC 1.2.1.25). Catalysed by dihydrolipoyl dehydrogenase: lpdA; 2-oxoisovalerate dehydrogenase E2 component (dihydrolipoyl transacylase): K3162_12985.
  (S)-3-Methyl-2-oxopentanoic acid => (S)-2-Methylbutanoyl-CoA. (S)-3-Methyl-2-oxopentanoic acid + CoA + NAD+ <=> (S)-2-Methylbutanoyl-CoA + CO2 + NADH + H+ (R03171, EC 1.2.1.25). Catalysed by dihydrolipoyl dehydrogenase: lpdA; 2-oxoisovalerate dehydrogenase E2 component (dihydrolipoyl transacylase): K3162_12985.
  alpha-Isopropylmalate => (2R,3S)-3-Isopropylmalate. (2R,3S)-3-Isopropylmalate <=> alpha-Isopropylmalate (R10170, EC 4.2.1.33). Catalysed by 3-isopropylmalate/(R)-2-methylmalate dehydratase large subunit: leuC; 3-isopropylmalate/(R)-2-methylmalate dehydratase small subunit: leuD.
  (2R,3S)-3-Isopropylmalate => 4-Methyl-2-oxopentanoate. (2R,3S)-3-Isopropylmalate + NAD+ <=> 4-Methyl-2-oxopentanoate + CO2 + NADH + H+ (R10052, EC 1.1.1.85). Catalysed by 3-isopropylmalate dehydrogenase: leuB.
  4-Methyl-2-oxopentanoate => 3-Methylbutanoyl-CoA. 4-Methyl-2-oxopentanoate + CoA + NAD+ <=> 3-Methylbutanoyl-CoA + CO2 + NADH + H+ (R01651, EC 1.2.1.25). Catalysed by dihydrolipoyl dehydrogenase: lpdA; 2-oxoisovalerate dehydrogenase E2 component (dihydrolipoyl transacylase): K3162_12985.
  2-(2'-Methylthio)ethylmalic acid <=> 3-(2'-Methylthio)ethylmalic acid (R08620, EC 4.2.1.170). Catalysed by 3-isopropylmalate/(R)-2-methylmalate dehydratase large subunit: leuC.
  2-(3'-Methylthio)propylmalic acid <=> 3-(3'-Methylthio)propylmalic acid (R08624, EC 4.2.1.170). Catalysed by 3-isopropylmalate/(R)-2-methylmalate dehydratase large subunit: leuC.
  2-(4'-Methylthio)butylmalic acid <=> 3-(4'-Methylthio)butylmalic acid (R08628, EC 4.2.1.170). Catalysed by 3-isopropylmalate/(R)-2-methylmalate dehydratase large subunit: leuC.
  2-(5'-Methylthio)pentylmalic acid <=> 3-(5'-Methylthio)pentylmalic acid (R08634, EC 4.2.1.170). Catalysed by 3-isopropylmalate/(R)-2-methylmalate dehydratase large subunit: leuC.
  2-(6'-Methylthio)hexylmalic acid <=> 3-(6'-Methylthio)hexylmalic acid (R08641, EC 4.2.1.170). Catalysed by 3-isopropylmalate/(R)-2-methylmalate dehydratase large subunit: leuC.
  2-(7'-Methylthio)heptylmalic acid <=> 3-(7'-Methylthio)heptylmalic acid (R08645, EC 4.2.1.170). Catalysed by 3-isopropylmalate/(R)-2-methylmalate dehydratase large subunit: leuC.

## Modules complete in this genome
  Valine/isoleucine biosynthesis, pyruvate => valine / 2-oxobutanoate => isoleucine (M00019)
  Ornithine biosynthesis, glutamate => ornithine (M00028)
  Citrate cycle, first carbon oxidation, oxaloacetate => 2-oxoglutarate (M00010)
  Citrate cycle, second carbon oxidation, 2-oxoglutarate => oxaloacetate (M00011)
  Leucine biosynthesis, 2-oxoisovalerate => 2-oxoisocaproate (M00432)
  Pyruvate oxidation, pyruvate => acetyl-CoA (M00307)
